KBase model GCF_000011345.1: Oxidative Phosphorylation
Organism: Thermosynechococcus vestitus BP-1
13 reactions and 16 genes.
The model file names no subsystems; reactions are grouped by the subsystem or pathway that their identifiers have in BiGG, VMH, KEGG or MetaCyc, so a group may be only a fragment of its pathway.

1. quinone reductase (rxn08977_c0), EC 1.6.5.2, 1.6.99.6
   NADPH + H+ + Ubiquinone-8 -> NADP + Ubiquinol-8  (cytosol)
   Genes: tlr1429 and tlr1430 and tlr1288 and tlr0669 and tlr0668 and tlr0705

2. hydrogenase (ubiquinone-8: 2 protons) (rxn10118_c0), EC 1.18.99.1
   2 H+ [cytosol] + H2 [cytosol] + Ubiquinone-8 [cytosol] -> 2 H+ [extracellular space] + Ubiquinol-8 [cytosol]
   Genes: tll1602

3. succinate dehyrdogenase (rxn10126_c0)
   FADH2 + Ubiquinone-8 -> FAD + H+ + Ubiquinol-8  (cytosol)
   Genes: tlr1377 and tlr1754

4. quinone reductase (rxn08976_c0), EC 1.6.5.2, 1.6.5.3
   NADH + H+ + 2-Demethylmenaquinone 8 -> NAD + 2-Demethylmenaquinol 8  (cytosol)
   Genes: tlr1136

5. NADH dehydrogenase (demethylmenaquinone-8 & 2.8 protons) (rxn10124_c0), EC 1.6.5.3
   NADH [cytosol] + 3.8 H+ [cytosol] + 2-Demethylmenaquinone 8 [cytosol] <-> NAD [cytosol] + 2.8 H+ [extracellular space] + 2-Demethylmenaquinol 8 [cytosol]
   Genes: tlr1429 and tlr1430 and tlr1288 and tlr0669 and tlr0705 and tlr0668

6. NAD(P) transhydrogenase (rxn10125_c0), EC 1.6.1.1
   NADH [cytosol] + NADP [cytosol] + 2 H+ [extracellular space] <-> NAD [cytosol] + NADPH [cytosol] + 2 H+ [cytosol]
   Genes: tlr0696 and tlr0694 and tsr0695

7. quinone reductase (rxn08979_c0), EC 1.6.5.2, 1.6.99.6
   NADPH + H+ + 2-Demethylmenaquinone 8 -> NADP + 2-Demethylmenaquinol 8  (cytosol)
   Genes: tlr1429 and tlr1430 and tlr0705 and tlr0669 and tlr1288 and tlr0668

8. Nitrate reductase (Ubiquinol-8) (rxn10120_c0), EC 1.7.99.4
   2 H+ [cytosol] + Nitrate [cytosol] + Ubiquinol-8 [cytosol] -> H2O [cytosol] + 2 H+ [extracellular space] + Nitrite [cytosol] + Ubiquinone-8 [cytosol]
   Genes: tlr1355

9. Nitrate reductase (Menaquinol-8) (rxn10121_c0)
   2 H+ [cytosol] + Nitrate [cytosol] + Menaquinol 8 [cytosol] <-> H2O [cytosol] + 2 H+ [extracellular space] + Nitrite [cytosol] + Menaquinone 8 [cytosol]
   Genes: tlr1355

10. NADH dehydrogenase (menaquinone-8 & 0 protons) (rxn08971_c0), EC 1.6.5.3
   NADH + H+ + Menaquinone 8 -> NAD + Menaquinol 8  (cytosol)
   Genes: tlr1136

11. cytochrome oxidase bd (menaquinol-8: 2 protons) (rxn10806_c0)
   0.5 O2 [cytosol] + 2 H+ [cytosol] + Menaquinol 8 [cytosol] -> H2O [cytosol] + 2 H+ [extracellular space] + Menaquinone 8 [cytosol]
   Genes: tll1602 or tll1601 or tlr0979

12. NADH dehydrogenase (menaquinone-8 & 2 protons) (rxn10123_c0), EC 1.6.5.3
   NADH [cytosol] + 3 H+ [cytosol] + Menaquinone 8 [cytosol] -> NAD [cytosol] + 2 H+ [extracellular space] + Menaquinol 8 [cytosol]
   Genes: tlr1429 and tlr1430 and tlr1288 and tlr0669 and tlr0705 and tlr0668

13. NADPH Quinone Reductase (Menaquinone-8) (rxn08978_c0), EC 1.6.99.6
   NADPH + H+ + Menaquinone 8 -> NADP + Menaquinol 8  (cytosol)
   Genes: tlr1429 and tlr1430 and tlr1288 and tlr0669 and tlr0668 and tlr0705